Thiamine metabolism in Butyribacter intestini
Subsystem of 1703332.0 (lanl/friendlyNets), a genome-scale metabolic model of Butyribacter intestini. It holds 9 reactions and 8 genes.
The model file names no subsystems; reactions are grouped by the subsystem or pathway that their identifiers have in BiGG, VMH, KEGG or MetaCyc, so a group may be only a fragment of its pathway.

1. ATP:4-amino-5-hydroxymethyl-2-methylpyrimidine 5-phosphotransferase (rxn02484_c0), EC 2.7.1.49
   Toxopyrimidine + ATP => 4-Amino-5-phosphomethyl-2-methylpyrimidine + ADP + H+  (cytosol)
   Genes: WP_055945693.1

2. ATP:4-amino-2-methyl-5-phosphomethylpyrimidine phosphotransferase (rxn03108_c0), EC 2.7.4.7
   ATP + H+ + 4-Amino-5-phosphomethyl-2-methylpyrimidine => ADP + 4-Amino-2-methyl-5-diphosphomethylpyrimidine  (cytosol)
   Genes: WP_055945693.1

3. 2-methyl-4-amino-5-hydroxymethylpyrimidine-diphosphate:4-methyl-5-(2-phosphoethyl)-thiazole 2-methyl-4-aminopyridine-5-methenyltransferase (rxn02305_c0), EC 2.5.1.3
   4-Methyl-5--2-phosphoethyl-thiazole + 4-Amino-2-methyl-5-diphosphomethylpyrimidine => Thiamine phosphate + PPi  (cytosol)
   Genes: WP_055944181.1

4. thiamine-phosphate diphosphorylase (rxn23042_c0), EC 2.5.1.3
   2 H+ + 4-Amino-2-methyl-5-diphosphomethylpyrimidine + 2-(2-Carboxy-4-methylthiazol-5-yl)ethyl phosphate => CO2 + PPi + Thiamine phosphate  (cytosol)
   Genes: WP_055944181.1

5. thiC (gene name) (rxn20643_c0), EC 4.1.99.17
   S-Adenosyl-L-methionine + AIR <=> CO + Formate + L-Methionine + H+ + 4-Amino-5-phosphomethyl-2-methylpyrimidine + 5'-Deoxyadenosine  (cytosol)
   Genes: WP_022015433.1

6. ATP:thiamine diphosphotransferase (rxn00440_c0), EC 2.7.6.2
   Thiamin + ATP => TPP + AMP + H+  (cytosol)
   Genes: WP_147354225.1

7. 1-Deoxy-D-xylulose-5-phosphate pyruvate-lyase (carboxylating) (rxn03909_c0), EC 2.2.1.7
   Pyruvate + H+ + Glyceraldehyde3-phosphate => CO2 + 1-deoxy-D-xylulose5-phosphate  (cytosol)
   Genes: WP_055941156.1 or WP_055942104.1

8. ATP:4-methyl-5-(2-hydroxyethyl)-thiazole 2-phosphotransferase (rxn03075_c0), EC 2.7.1.50
   4-Methyl-5--2-hydroxyethyl-thiazole + ATP => ADP + H+ + 4-Methyl-5--2-phosphoethyl-thiazole  (cytosol)
   Genes: WP_055943961.1

9. 2-(2-carboxy-4-methylthiazol-5-yl)ethyl phosphate isomerase (rxn16823_c0), EC 5.3.99.10
   (2R,5Z)-4-methyl-5-[2-(phosphonatooxy)ethylidene]-2,5-dihydro-1,3-thiazole-2-carboxylate => 2-(2-Carboxy-4-methylthiazol-5-yl)ethyl phosphate  (cytosol)
   Genes: WP_243020648.1